One subsystem of model_modified (SysBioChalmers/EnzymeConstrained_humanModels), a genome-scale metabolic model of Homo sapiens: 17 reactions and 32 genes.

1. HMR_3800, EC 1.2.7.2
   2-oxobutyrate + CoA + NAD+ → CO2 + NADH + propanoyl-CoA  (mitochondria)
   Genes: BCKDHB and DLD and DBT and BCKDHA
   Evidence: PMID 2649080, 283398, 3718468, 9381974

2. HMR_3212, EC 1.3.99.3
   FAD + propanoyl-CoA ⇌ acrylyl-CoA + FADH2  (mitochondria)
   Genes: ACAD10 or ACADM or ACADS or ACAD8 or ACAD9 or ACADSB or ACAD11

3. HMR_3797, EC 6.2.1.17
   AMP + PPi + propanoyl-CoA ⇌ ATP + CoA + propanoate  (mitochondria)
   Genes: ACSS2
   Evidence: PMID 10843999, 11150295, 1924964, 2009071, 7341659

4. HMR_4460, EC 6.2.1.1, 6.2.1.17
   ATP + H+ + propanoate ⇌ PPi + propinol adenylate  (mitochondria)
   Genes: ACSS2
   Evidence: PMID 10843999, 1924964, 2009071, 2884217, 7341659

5. Formation of 2-Methyl-3-Oxo-Valeryl Coa, EC 2.3.1.9
   2 propanoyl-CoA ⇌ CoA + 2-Methyl-3-Oxo-Valeryl Coenzyme A  (mitochondria)
   Genes: ACAT1

6. HMR_4105, EC 4.1.1.9
   H+ + malonyl-CoA → acetyl-CoA + CO2  (cytosol)
   Genes: MLYCD
   Evidence: PMID 101148, 10455107, 15003260, 4180063, 4731972, 5578610, 9869665

7. HMR_4106, EC 4.1.1.9
   H+ + malonyl-CoA → acetyl-CoA + CO2  (mitochondria)
   Genes: MLYCD
   Evidence: PMID 101148, 10455107, 15003260, 4180063, 4731972, 5578610, 9869665

8. HMR_4107, EC 4.1.1.9
   H+ + malonyl-CoA → acetyl-CoA + CO2  (peroxisome)
   Genes: MLYCD
   Evidence: PMID 101148, 10455107, 15003260, 4180063, 4731972, 5578610, 9869665

9. HMR_4741, EC 3.1.2.4
   3-hydroxypropionyl-CoA + H2O → CoA + H+ + hydracrylate  (mitochondria)
   Genes: HIBCH
   Evidence: PMID 10989434, 8188708, 8824301

10. HMR_4497, EC 1.1.1.59
   hydracrylate + NAD+ → 3-oxopropanoate + H+ + NADH  (mitochondria)
   Genes: DHCR24
   Evidence: PMID 13672942

11. HMR_4282, EC 1.2.1.18, 1.2.1.27
   3-oxopropanoate + CoA + NAD+ → acetyl-CoA + CO2 + NADH  (mitochondria)
   Genes: ALDH6A1
   Evidence: PMID 10989432, 1527093, 2768248, 4285894

12. 3-Oxopropionyl Coenzyme A:NAD+ Oxidoreductase
   2 H+ + malonyl-CoA + NADPH ⇌ H2O + NADP+ + 3-oxopropionyl-CoA  (mitochondria)

13. HMR 9804, EC 1.1.1.-
   3-hydroxypropionyl-CoA + NADP+ ⇌ H+ + NADPH + 3-oxopropionyl-CoA  (mitochondria)
   Genes: HSD17B14 or HSD3B7 or DHRS2 or HTATIP2 or RDH10 or CBR4 or CTBP1 or RDH13 or BDH2 or HSD11B1L or WWOX or ADH5 or HSD17B11 or HSD17B8 or RDH14

14. HMR_0153, EC 6.2.1.17, 6.2.1.1, 3.1.2.2
   AMP + PPi + propanoyl-CoA ⇌ ATP + CoA + propanoate  (cytosol)
   Genes: ACSS2
   Evidence: PMID 11013297, 10843999, 11150295, 1924964, 2009071, 7341659

15. HMR_4459, EC 6.2.1.1, 6.2.1.17
   ATP + H+ + propanoate ⇌ PPi + propinol adenylate  (cytosol)
   Genes: ACSS2
   Evidence: PMID 10843999, 1924964, 2009071, 2884217, 7341659

16. HMR_4331, EC 6.2.1.17, 6.2.1.1
   AMP + H+ + propanoyl-CoA ⇌ CoA + propinol adenylate  (cytosol)
   Genes: ACSS2
   Evidence: PMID 10843999, 1924964, 2009071, 2884217, 7341659

17. Acetate Coenzyme A Ligase (ADP-Forming), EC 6.2.1.13
   ATP + CoA + propanoate → ADP + Pi + propanoyl-CoA  (cytosol)
   Genes: ACSS2
   Evidence: PMID 10843999

Genes: ACSS2, ACAD10, ACADM, ACADS, ACAD8, ACAD9, ACADSB, ACAD11, BCKDHB, DLD, DBT, BCKDHA, MLYCD, ALDH6A1, DHCR24, HIBCH, HSD17B14, HSD3B7, DHRS2, HTATIP2, RDH10, CBR4, CTBP1, RDH13, BDH2, HSD11B1L, WWOX, ADH5, HSD17B11, HSD17B8, RDH14, ACAT1

Subsystem: Propanoate metabolism